One subsystem of Path2Models BMID000000141592, a genome-scale metabolic model of Ramlibacter tataouinensis (strain ATCC BAA-407 / DSM 14655 / LMG 21543 / TTB310): 27 reactions and 55 genes.
The model assigns no subsystems; reactions are grouped by the KEGG pathway of their KEGG reaction, so a group may be only a fragment of its pathway. Arrows are two-way because the pipeline did not curate directions.

reaction | equation | compartment | EC | gene rule | PMID
L-Phenylalanine:2-oxoglutarate aminotransferase | 2-oxoglutarate + L-phenylalanine <=> keto-phenylpyruvate + L-glutamate | intracellular | 2.6.1.1, 2.6.1.24, 2.6.1.42, 2.6.1.5, 2.6.1.57, 2.6.1.58, 2.6.1.60, 2.6.1.7, 2.6.1.9 | Rta_18330 or Rta_08240 or Rta_16440 or Rta_29290 or MetaCyc_GHCU_1563_MONOMER or MetaCyc_GHCU_1886_MONOMER or MetaCyc_GHCU_2471_MONOMER or MetaCyc_GHCU_2722_MONOMER or MetaCyc_GHCU_3004_MONOMER | -
Phenylpyruvate:oxygen oxidoreductase (hydroxylating,decarboxylating) | CO(2) + (2-hydroxyphenyl)acetate <=> keto-phenylpyruvate + dioxygen | intracellular | 1.13.11.27 | Rta_05500 or MetaCyc_GHCU_574_MONOMER | -
(2E)-3-(3-hydroxyphenyl)prop-2-enoate,NADH:oxygen oxidoreductase (2-hydroxylating) | H(+) + NADH(2-) + 3-coumarate + dioxygen <=> 2,3-dihydroxy-trans-cinnamate + H2O + NAD(+) | intracellular | 1.14.13.127 | Rta_01740 or Rta_31330 | -
3-(3-hydroxyphenyl)propanoate,NADH:oxygen oxidoreductase (2-hydroxylating) | H2O + NAD(+) + 3-(2,3-dihydroxyphenyl)propanoate <=> H(+) + NADH(2-) + 3-(3-hydroxyphenyl)propanoate + dioxygen | intracellular | 1.14.13.127 | Rta_01740 or Rta_31330 | -
(S)-3-hydroxyacyl-CoA:NAD+ oxidoreductase | H(+) + NADH(2-) + 3-oxoadipyl-CoA(5-) <=> 3-hydroxyadipyl-CoA + NAD(+) | intracellular | 1.1.1.157, 1.1.1.35 | Rta_22040 or MetaCyc_GHCU_2265_MONOMER or MetaCyc_GHCU_2535_MONOMER | -
(3S)-3-hydroxyacyl-CoA hydro-lyase | H2O + 2,3-didehydroadipoyl-CoA <=> 3-hydroxyadipyl-CoA | intracellular | 4.2.1.17 | Rta_34370 or Rta_36460 | -
L-phenylalanine:NAD+ oxidoreductase (deaminating) | H2O + NAD(+) + L-phenylalanine <=> H(+) + NADH(2-) + NH4(+) + keto-phenylpyruvate | intracellular | 1.4.1.20, 1.4.1.9 | Rta_08240 or Rta_16440 or Rta_18330 or Rta_29290 | -
acetaldehyde:NAD+ oxidoreductase (CoA-acetylating) | H(+) + NADH(2-) + acetyl-CoA(4-) <=> CoA + acetaldehyde + NAD(+) | intracellular | 1.2.1.10 | MetaCyc_GHCU_2375_MONOMER | -
4-hydroxy-2-oxopentanoate pyruvate-lyase (acetaldehyde-forming) | pyruvate + acetaldehyde <=> 4-hydroxy-2-oxopentanoate | intracellular | 4.1.3.39 | MetaCyc_GHCU_181_MONOMER | -
R02601 | H2O + 2-Hydroxy-2,4-pentadienoate <=> 4-hydroxy-2-oxopentanoate | intracellular | 4.2.1.-, 4.2.1.80 | MetaCyc_GHCU_186_MONOMER or MetaCyc_GHCU_187_MONOMER or MetaCyc_GHCU_938_MONOMER or MetaCyc_GHCU_1216_MONOMER | -
Phenylethylalcohol:NAD+ oxidoreductase | H(+) + NADH(2-) + phenylacetaldehyde <=> 2-phenylethanol + NAD(+) | intracellular | 1.1.1.1, 1.1.1.90 | MetaCyc_GHCU_2045_MONOMER or MetaCyc_GHCU_2454_MONOMER or MetaCyc_GHCU_2845_MONOMER or MetaCyc_GHCU_3859_MONOMER | -
D-phenylalanine:acceptor oxidoreductase (deaminating) | H2O + D-phenylalanine zwitterion + an oxidized electron acceptor <=> NH4(+) + keto-phenylpyruvate + AH2 | intracellular | 1.4.99.1 | Rta_01190 or Rta_17410 | -
L-Phenylalanine:oxygen oxidoreductase (deaminating) | H2O + dioxygen + L-phenylalanine <=> NH4(+) + keto-phenylpyruvate + hydrogen peroxide | intracellular | 1.4.3.2 | Rta_08240 or Rta_16440 or Rta_18330 or Rta_29290 | -
D-Phenylalanine:2-oxoglutarate aminotransferase | 2-oxoglutarate + D-phenylalanine zwitterion <=> keto-phenylpyruvate + D-glutamate | intracellular | 2.6.1.21 | Rta_03530 | -
L-phenylalanine:pyruvate aminotransferase | pyruvate + L-phenylalanine <=> keto-phenylpyruvate + L-alanine zwitterion | intracellular | 2.6.1.58 | Rta_08240 or Rta_16440 or Rta_18330 or Rta_29290 | -
L-Phenylalanine,tetrahydrobiopterin:oxygen oxidoreductase (4-hydroxylating) | 5,6,7,8-tetrahydrobiopterin + dioxygen + L-phenylalanine <=> H2O + D-erythro-7,8-dihydrobiopterin + L-tyrosine zwitterion | intracellular | 1.14.16.1 | Rta_05490 | -
L-Phenylalanine:oxygen 2-oxidoreductase (decarboxylating) | dioxygen + L-phenylalanine <=> CO(2) + 2-phenylacetamide | intracellular | 1.11.1.21, 1.11.1.7 | Rta_04130 | -
phenylacetyl-CoA:oxygen oxidoreductase (1,2-epoxidizing) | H2O + 2-(1,2-epoxy-1,2-dihydrophenyl)acetyl-CoA + NADP(+) <=> H(+) + dioxygen + phenylacetyl-CoA(4-) + NADPH | intracellular | 1.14.13.149 | Rta_06950 or Rta_06960 or Rta_06970 or Rta_06980 or Rta_06990 or MetaCyc_GHCU_726_MONOMER | -
Phenylacetate:CoA ligase | diphosphate(3-) + AMP + phenylacetyl-CoA(4-) <=> CoA + ATP + phenylacetate | intracellular | 6.2.1.-, 6.2.1.30 | Rta_34340 or Rta_34990 or MetaCyc_GHCU_3526_MONOMER or MetaCyc_GHCU_3592_MONOMER | -
R09840 | H2O + phenylacetyl-CoA(4-) <=> H(+) + CoA + phenylacetate | intracellular | 3.1.2.- | Rta_34350 | -
N-Benzoylglycine amidohydrolase | benzoate + glycine <=> N-benzoylglycine + H2O | intracellular | 3.5.1.32 | Rta_08550 or Rta_15460 or Rta_35240 or MetaCyc_GHCU_885_MONOMER or MetaCyc_GHCU_1592_MONOMER or MetaCyc_GHCU_3539_MONOMER or MetaCyc_GHCU_3617_MONOMER | -
2-(1,2-epoxy-1,2-dihydrophenyl)acetyl-CoA isomerase | oxepin-CoA <=> 2-(1,2-epoxy-1,2-dihydrophenyl)acetyl-CoA | intracellular | 5.3.3.18 | Rta_34360 or MetaCyc_GHCU_3528_MONOMER | -
Succinyl-CoA:acetyl-CoA C-acyltransferase | CoA + 3-oxoadipyl-CoA(5-) <=> acetyl-CoA(4-) + succinyl-CoA(5-) | intracellular | 2.3.1.-, 2.3.1.16, 2.3.1.174 | Rta_09150 | -
R09839 | CoA + 3-oxo-5,6-dehydrosuberyl-CoA <=> acetyl-CoA(4-) + 2,3-didehydroadipoyl-CoA | intracellular | - | Rta_34360 | -
4-Coumarate:CoA ligase (AMP-forming) | diphosphate(3-) + AMP + 4-coumaroyl-CoA <=> CoA + ATP + trans-4-coumarate | intracellular | 6.2.1.12 | MetaCyc_GHCU_431_MONOMER | -
2-oxepin-2(3H)-ylideneacetyl-CoA hydrolyase | H2O + oxepin-CoA <=> 3-oxo-5,6-dehydrosuberyl-CoA semialdehyde | intracellular | 3.7.1.16 | - | -
3-oxo-5,6-dehydrosuberyl-CoA semialdehyde:NADP+ oxidoreductase | H2O + 3-oxo-5,6-dehydrosuberyl-CoA semialdehyde + NADP(+) <=> 2 H(+) + 3-oxo-5,6-dehydrosuberyl-CoA + NADPH | intracellular | 1.17.1.7 | - | -

Subsystem: Phenylalanine metabolism